A KEGG organism pathway
Organism: Pseudooceanicola antarcticus S2H3
The steps and any description are KEGG's general ones. This genome's genes are matched to them by orthology.
Only part of this genome's gene assignments is listed here.

Reactions
  alpha-D-Glucosamine 1-phosphate => N-Acetyl-alpha-D-glucosamine 1-phosphate. Acetyl-CoA + alpha-D-Glucosamine 1-phosphate <=> CoA + N-Acetyl-alpha-D-glucosamine 1-phosphate (R05332, EC 2.3.1.157). Catalysed by bifunctional UDP-N-acetylglucosamine pyrophosphorylase / glucosamine-1-phosphate N-acetyltransferase: glmU (PspS2H3_21830).
  N-Acetyl-alpha-D-glucosamine 1-phosphate => UDP-N-acetyl-alpha-D-glucosamine. UTP + N-Acetyl-alpha-D-glucosamine 1-phosphate <=> Diphosphate + UDP-N-acetyl-alpha-D-glucosamine (R00416, EC 2.7.7.23). Catalysed by bifunctional UDP-N-acetylglucosamine pyrophosphorylase / glucosamine-1-phosphate N-acetyltransferase: glmU.

Name of this pathway: Biosynthesis of nucleotide sugars - Pseudooceanicola antarcticus S2H3
KEGG pathway panf01250
Class: Pathway map
